lane122s000543_bin.1.p (franciscozorrilla/soil_auxo): Cysteine Metabolism
Organism: an organism or community that the file does not name
6 reactions and 8 genes.
The model file names no subsystems; reactions are grouped by the subsystem or pathway that their identifiers have in BiGG, VMH, KEGG or MetaCyc, so a group may be only a fragment of its pathway.

1. Alanyl aminopeptidase (cys-gly), EC 3.4.11.1, 3.4.11.2, 3.4.11.23, 3.4.13.-, 3.4.13.18
   Cys Gly + H2O => L-Cysteine + Glycine  (cytosol)
   Genes: NODE_18_length_67007_cov_162_505304_18

2. Cysteine Desulfhydrase, EC 4.4.1.1, 4.4.1.28, 4.4.1.8
   L-Cysteine + H2O => Hydrogen sulfide + Ammonium + Pyruvate  (cytosol)
   Genes: NODE_1_length_546875_cov_126_235881_81 or NODE_2_length_541724_cov_114_847661_411

3. Cysteine synthase, EC 2.5.1.47, 2.5.1.65
   O-Acetyl-L-serine + Hydrogen sulfide => Acetate + L-Cysteine + H+  (cytosol)
   Genes: NODE_14_length_79874_cov_130_563555_19 or NODE_16_length_72722_cov_115_277899_5

4. D-cysteine desulfhydrase, EC 4.4.1.15
   D-Cysteine + H2O => Hydrogen sulfide + Ammonium + Pyruvate  (cytosol)
   Genes: NODE_1_length_546875_cov_126_235881_81

5. Sulfate adenyltransferase, EC 2.7.7.4
   ATP + GTP + H2O + Sulfate => Adenosine 5'-phosphosulfate + GDP + Phosphate + Diphosphate  (cytosol)
   Genes: NODE_21_length_43015_cov_155_196260_17

6. Serine O-acetyltransferase, EC 2.3.1.30
   Acetyl-CoA + L-Serine <=> O-Acetyl-L-serine + CoA  (cytosol)
   Genes: NODE_16_length_72722_cov_115_277899_4 or NODE_1_length_546875_cov_126_235881_404